A KEGG organism pathway
Organism: Wolbachia endosymbiont of Delia radicum (Prokaryotes > Bacteria > Alphaproteobacteria > Wolbachia)
Projected from a reference pathway through KEGG orthologs, so not all of it need apply to this organism.

[Genes]
  L2227_05090: RNA pyrophosphohydrolase [K08311; EC 3.6.1.-]
  L2227_06165: Rne/Rng family ribonuclease [K08300; EC 3.1.26.12]
  eno (L2227_02290): phosphopyruvate hydratase [K01689; EC 4.2.1.11]
  pnp (L2227_06360): polyribonucleotide nucleotidyltransferase [K00962; EC 2.7.7.8]
  rho (L2227_07365): transcription termination factor Rho [K03628]
  L2227_04640: ribonuclease J [K12574; EC 3.1.-.-]
  dnaK (L2227_06160): molecular chaperone DnaK [K04043]
  groL (L2227_01265): chaperonin GroEL [K04077; EC 5.6.1.7]
  L2227_01010: CCA tRNA nucleotidyltransferase [K00970; EC 2.7.7.19]

The pathway described above: RNA degradation - Wolbachia endosymbiont of Delia radicum
KEGG pathway wej03018
Class: Genetic Information Processing > Folding, sorting and degradation

The correct processing, quality control and turnover of cellular RNA molecules are critical to many aspects in the expression of genetic information. In eukaryotes, two major pathways of mRNA decay exist and both pathways are initiated by poly(A) shortening of the mRNA. In the 5' to 3' pathway, this is followed by decapping which then permits the 5' to 3' exonucleolytic degradation of transcripts. In the 3' to 5' pathway, the exosome, a large multisubunit complex, plays a key role. The exosome exists in archaeal cells, too. In bacteria, endoribonuclease E, a key enzyme involved in RNA decay and processing, organizes a protein complex called degradosome. RNase E or R interacts with the phosphate-dependent exoribonuclease polynucleotide phosphorylase, DEAD-box helicases, and additional factors in the RNA-degrading complex.
